Amino sugar and nucleotide sugar metabolism in Methanosarcina sp. MTP4
Subsystem of KBase model GCF_000970045.1, a genome-scale metabolic model of Methanosarcina sp. MTP4. It holds 6 reactions and 5 genes.
The model file names no subsystems; reactions are grouped by the subsystem or pathway that their identifiers have in BiGG, VMH, KEGG or MetaCyc, so a group may be only a fragment of its pathway.

reaction | equation | compartment | EC | gene rule | PMID
rxn03638_c0: Acetyl-CoA:D-glucosamine-1-phosphate N-acetyltransferase | Acetyl-CoA + D-Glucosamine1-phosphate → CoA + H+ + N-Acetyl-D-glucosamine1-phosphate | cytosol | 2.3.1.157 | glmU | -
rxn00293_c0: UTP:N-acetyl-alpha-D-glucosamine-1-phosphate uridylyltransferase | UTP + N-Acetyl-D-glucosamine1-phosphate ⇌ PPi + UDP-N-acetylglucosamine | cytosol | 2.7.7.23 | glmU | -
rxn00295_c0: UDP-N-acetyl-D-glucosamine 4-epimerase | UDP-N-acetylglucosamine ⇌ UDP-N-acetyl-D-galactosamine | cytosol | 5.1.3.2, 5.1.3.7 | MSMTP_RS04670 and MSMTP_RS00720 and MSMTP_RS00705 | -
rxn00461_c0: Phosphoenolpyruvate:UDP-N-acetyl-D-glucosamine 1-carboxyvinyl-transferase | UDP-N-acetylglucosamine + Phosphoenolpyruvate → Phosphate + UDP-N-acetylglucosamine enolpyruvate | cytosol | 2.5.1.7 | - | -
rxn02285_c0: UDP-N-acetylmuramate:NADP+ oxidoreductase | NADPH + H+ + UDP-N-acetylglucosamine enolpyruvate → NADP + UDP-MurNAc | cytosol | 1.1.1.158, 1.3.1.98 | - | -
rxn01485_c0: D-Glucosamine 1-phosphate 1,6-phosphomutase | D-Glucosamine1-phosphate ⇌ D-Glucosamine phosphate | cytosol | 5.4.2.10 | glmM | -

Genes: MSMTP_RS04670, MSMTP_RS00720, MSMTP_RS00705, glmU, glmM